Path2Models BMID000000141632: Reactions with no subsystem (part 6 of 6)
Organism: Vibrio fischeri (strain ATCC 700601 / ES114)
796 reactions and 619 genes.

reaction | equation | compartment | EC | gene rule | PMID
MNXR62049_i | nitrite + ferricytochrome <=> nitrate + ferrocytochrome | intracellular | 1.9.6.1 | MetaCyc_GIWP_2005_MONOMER or MetaCyc_GIWP_2006_MONOMER | -
MNXR38070_i | H2O + 3-β-hydroxyandrost-5-en-17-one 3-sulfate <=> 3 H(+) + dehydroepiandrosterone + sulfate | intracellular | 3.1.6.2 | MetaCyc_GIWP_2951_MONOMER or MetaCyc_GIWP_3751_MONOMER or MetaCyc_GIWP_1485_MONOMER | -
MNXR59230_i: aryl-sulfate sulfohydrolase | H(+) + phenol + sulfate <=> aryl sulfate + H2O | intracellular | 3.1.6.1 | MetaCyc_GIWP_2951_MONOMER or MetaCyc_GIWP_2956_MONOMER or MetaCyc_GIWP_3751_MONOMER or MetaCyc_GIWP_1485_MONOMER or MetaCyc_GIWP_1496_MONOMER or MetaCyc_GIWP_1498_MONOMER or MetaCyc_GIWP_3654_MONOMER or MetaCyc_GIWP_2365_MONOMER | -
MNXR1156_i: Choline sulfate sulfohydrolase | H(+) + sulfate + choline <=> choline sulfate + H2O | intracellular | 3.1.6.6 | MetaCyc_GIWP_138_MONOMER | -
MNXR61671_i | H(+) + sulfate + heparin glucosamine <=> [heparan sulfate]-α-N-acetyl-D-glucosamine-6-O-sulfate + H2O | intracellular | 3.1.6.14 | MetaCyc_GIWP_3765_MONOMER | -
MNXR49485_i | H2O + [keratan sulfate]-α-N-acetyl-D-glucosamine-6-O-sulfate <=> H(+) + sulfate + [keratan sulfate]-α-N-acetyl-D-glucosamine | intracellular | 3.1.6.14 | MetaCyc_GIWP_3765_MONOMER | -
MNXR22478_i | starch + H2O <=> a large-branched glucan | intracellular | 3.2.1.1 | MetaCyc_GIWP_17_MONOMER or MetaCyc_GIWP_1192_MONOMER | -
MNXR61972_i | ADP + alpha-D-glucose <=> ADP-D-glucose + alpha-D-glucose | intracellular | 2.4.1.21 | MetaCyc_GIWP_3560_MONOMER | -
MNXR61734_i | H2O + alpha-D-glucose <=> alpha-maltohexaose + alpha-D-glucose | intracellular | 3.2.1.1, 3.2.1.98 | MetaCyc_GIWP_17_MONOMER or MetaCyc_GIWP_1192_MONOMER | -
MNXR22760_i | formaldehyde + mycothiol <=> S-(hydroxymethyl)mycothiol | intracellular | 1.1.1.306 | - | -
MNXR62026_i | (6S)-5,6,7,8-tetrahydrofolate + N-formylmethionyl-tRNA(fMet) <=> 10-formyltetrahydrofolate(2-) + L-methionyl-tRNA(fMet) | intracellular | 2.1.2.9 | MetaCyc_GIWP_2706_MONOMER | -
MNXR30608_i: citrate hydroxymutase | isocitrate(3-) <=> citrate | intracellular | 4.2.1.3 | acnB [VF_2158] | -
MNXR62766_i | 2 H(+) + N(2)-citryl-N(6)-acetyl-N(6)-hydroxylysine + 2 ADP + 2 phosphate <=> citrate + H2O + N(6)-acetyl-N(6)-hydroxy-L-lysine zwitterion + 2 ATP | intracellular | 6.3.2.38 | MetaCyc_GIWP_2904_MONOMER | -
MNXR62767_i | H2O + N(6)-acetyl-N(6)-hydroxy-L-lysine zwitterion + 2 ATP + N(2)-citryl-N(6)-acetyl-N(6)-hydroxylysine <=> 2 H(+) + aerobactin + 2 ADP + 2 phosphate | intracellular | 6.3.2.39 | MetaCyc_GIWP_2906_MONOMER | -
MNXR6217_i: 3-isopropylmalate dehydratase | (2S)-2-isopropylmalate(2-) <=> (2R,3S)-3-isopropylmalate(2-) | intracellular | 4.2.1.33 | leuC [VF_0293] or leuD [VF_0292] or MetaCyc_GIWP_288_MONOMER or MetaCyc_GIWP_289_MONOMER | -
MNXR20028_i | a 3'-terminal unsaturated sugar + a 5'-phosphopolynucleotide <=> a DNA containing abasic site | intracellular | 4.2.99.18 | MetaCyc_GIWP_979_MONOMER | -
MNXR62348_i | a peptidoglycan dimer (meso-diaminopimelate containing) + 2 H2O <=> a peptidoglycan with D,D cross-links (meso-diaminopimelate containing) + 2 D-alanine zwitterion + Undecaprenyl diphosphate | intracellular | 3.4.16.4 | MetaCyc_GIWP_491_MONOMER or MetaCyc_GIWP_2017_MONOMER or MetaCyc_GIWP_780_MONOMER | -
MNXR21182_i | 4 H2O + 2 a peptidoglycan dimer (mycobacteria) <=> H(+) + a peptidoglycan with D,D cross-links (mycobacteria) + 4 D-alanine zwitterion + ω, mono-trans,octa-cis-decaprenyl diphosphate | intracellular | - | MetaCyc_GIWP_2288_MONOMER | -
MNXR21372_i | H(+) + ω, mono-trans,octa-cis-decaprenyl diphosphate + a peptidoglycan dimer (mycobacteria) <=> 2 N-acetylglucosamine--N-acetylmuramyl-(pentapeptide) pyrophosphoryl-decaprenol | intracellular | 2.4.1.- | MetaCyc_GIWP_2288_MONOMER | -
MNXR21181_i | 4 H2O + 2 a peptidoglycan dimer (mycobacteria) <=> H(+) + a peptidoglycan with L,D cross-links (mycobacteria) + 4 D-alanine zwitterion + ω, mono-trans,octa-cis-decaprenyl diphosphate | intracellular | - | - | -
MNXR62278_i | H(+) + a peptidoglycan with D,D cross-link (S. aureus) + 4 D-alanine zwitterion + Undecaprenyl diphosphate <=> 2 a peptidoglycan dimer (S. aureus) + 3 H2O | intracellular | 3.4.16.4 | MetaCyc_GIWP_491_MONOMER or MetaCyc_GIWP_2017_MONOMER or MetaCyc_GIWP_780_MONOMER | -
MNXR62347_i | H(+) + a peptidoglycan dimer (S. aureus) + Undecaprenyl diphosphate <=> 2 undecaprenyldiphospho-N-acetyl-(N-acetylglucosaminyl)muramoyl-L-alanyl-D-isoglutaminyl-(glycyl)5-L-lysyl-D-alanyl-D-alanine | intracellular | 2.4.1.129 | MetaCyc_GIWP_2331_MONOMER | -
MNXR19851_i | D-alanine zwitterion + a N-acetylglucosamine--N-acetylmuramyl-(tetrapeptide) pyrophosphoryl-undecaprenol <=> a lipid II + H2O | intracellular | 3.4.16.4 | MetaCyc_GIWP_491_MONOMER or MetaCyc_GIWP_2017_MONOMER or MetaCyc_GIWP_780_MONOMER | -
MNXR60968_i: UDP-N-acetylmuramoyl-L-alanyl-D-glutamyl-6-carboxy-L-lysyl-D-alanyl-D-alanine carboxypeptidase | D-alanine zwitterion + UDP-N-acetylmuramoyl-L-alanyl-D-glutamyl-meso-2,6-diaminoheptanedioate-D-alanine(4-) <=> UDP-N-acetylmuramoyl-L-alanyl-D-glutamyl-6-carboxy-L-lysyl-D-alanyl-D-alanine + H2O | intracellular | 3.4.17.8 | MetaCyc_GIWP_491_MONOMER or MetaCyc_GIWP_2017_MONOMER | -
MNXR35070_i | D-alanine zwitterion + UDP-N-acetylmuramoyl-L-alanyl-γ-D-glutamyl-L-lysyl-D-alanine <=> UDP-N-acetylmuramoyl-L-alanyl-gamma-D-glutamyl-L-lysyl-D-alanyl-D-alanine(3-) + H2O | intracellular | 3.4.17.14 | MetaCyc_GIWP_491_MONOMER or MetaCyc_GIWP_2017_MONOMER | -
MNXR26369_i | H(+) + UDP-N-acetylmuramoyl-L-alanyl-gamma-D-glutamyl-L-lysyl-D-alanyl-D-alanine(3-) + ADP + phosphate <=> ATP + D-alanyl-D-alanine + UDP-N-acetylmuramoyl-L-alanyl-D-gamma-glutamyl-L-lysine(3-) | intracellular | 6.3.2.10 | MetaCyc_GIWP_2329_MONOMER | -
MNXR62358_i | H(+) + a peptidoglycan with D,D cross-link (E. faecium) + 4 D-alanine zwitterion + Undecaprenyl diphosphate <=> 2 a peptidoglycan dimer (E. faeciums) + 3 H2O | intracellular | 3.4.16.4 | MetaCyc_GIWP_491_MONOMER or MetaCyc_GIWP_2017_MONOMER or MetaCyc_GIWP_780_MONOMER | -
MNXR62357_i | H(+) + a peptidoglycan dimer (E. faeciums) + Undecaprenyl diphosphate <=> 2 N-acetylmuramoyl-L-alanyl-D-isoglutaminyl-N-(β-D-asparaginyl)-L-lysyl-D-alanyl-D-alanine-diphosphoundecaprenyl-N-acetylglucosamine | intracellular | 2.4.1.129 | MetaCyc_GIWP_2331_MONOMER | -
MNXR61525_i | undecaprenyldiphosphonato-N-acetyl-(N-acetylglucosaminyl)muramoyl-L-alanyl-gamma-D-glutamyl-L-lysyl-D-alanyl-D-alanine + peptidoglycan <=> peptidoglycan + Undecaprenyl diphosphate | intracellular | 2.4.1.129 | MetaCyc_GIWP_2331_MONOMER | -
MNXR63920_i | H(+) + a peptidoglycan dimer (meso-diaminopimelate containing) + Undecaprenyl diphosphate <=> 2 N-acetylmuramoyl-L-alanyl-D-glutamyl-meso-2,6-diaminopimelyl-D-alanyl-D-alanine-diphosphoundecaprenyl-N-acetylglucosamine | intracellular | 2.4.1.129 | MetaCyc_GIWP_2331_MONOMER | -
MNXR62355_i | H(+) + a peptidoglycan dimer (tetrapeptide) + Undecaprenyl diphosphate <=> 2 N-acetylmuramoyl-L-alanyl-D-isoglutaminyl-N-(β-D-asparaginyl)-L-lysyl-D-alanine-diphosphoundecaprenyl-N-acetylglucosamine | intracellular | 2.4.1.129 | MetaCyc_GIWP_2331_MONOMER | -
MNXR55552_i | H(+) + guanosine 3',5'-bis(diphosphate) + AMP <=> ATP + GDP(2-) | intracellular | 2.7.6.5 | MetaCyc_GIWP_106_MONOMER or MetaCyc_GIWP_2191_MONOMER | -
MNXR63988_i | H2O + dGDP + an oxidized NrdH glutaredoxin-like protein <=> GDP(2-) + a reduced NrdH glutaredoxin-like protein | intracellular | 1.17.4.- | - | -
MNXR63987_i | H2O + dADP + an oxidized NrdH glutaredoxin-like protein <=> ADP + a reduced NrdH glutaredoxin-like protein | intracellular | 1.17.4.- | - | -
MNXR62119_i | CDP + an oxidized NrdH glutaredoxin-like protein <=> H2O + dCDP + a reduced NrdH glutaredoxin-like protein | intracellular | 1.17.4.- | - | -
MNXR63986_i | UDP + a reduced NrdH glutaredoxin-like protein <=> H2O + dUDP + an oxidized NrdH glutaredoxin-like protein | intracellular | 1.17.4.- | - | -
MNXR9339_i | H2O + adenosylcobalamin 5'-phosphate <=> adenosylcobalamin + phosphate | intracellular | 3.1.3.73 | - | -
MNXR61689_i | H2O + chitin <=> chitodextrin | intracellular | 3.2.1.14 | MetaCyc_GIWP_3468_MONOMER or MetaCyc_GIWP_690_MONOMER or MetaCyc_GIWP_1040_MONOMER or MetaCyc_GIWP_1117_MONOMER or MetaCyc_GIWP_1206_MONOMER or MetaCyc_GIWP_1454_MONOMER or MetaCyc_GIWP_1684_MONOMER or MetaCyc_GIWP_2262_MONOMER | -
MNXR62644_i | H2O + chitodextrin <=> beta-D-GlcpNAc-(1->4)-beta-D-GlcpNAc-(1->4)-beta-D-GlcpNAc | intracellular | 3.2.1.14 | MetaCyc_GIWP_3468_MONOMER or MetaCyc_GIWP_690_MONOMER or MetaCyc_GIWP_1040_MONOMER or MetaCyc_GIWP_1117_MONOMER or MetaCyc_GIWP_1206_MONOMER or MetaCyc_GIWP_1454_MONOMER or MetaCyc_GIWP_1684_MONOMER or MetaCyc_GIWP_2262_MONOMER | -
MNXR62645_i | H2O + beta-D-GlcpNAc-(1->4)-beta-D-GlcpNAc-(1->4)-beta-D-GlcpNAc <=> N-acetyl-D-glucosamine + N,N'-diacetylchitobiose | intracellular | 3.2.1.52 | MetaCyc_GIWP_3242_MONOMER or MetaCyc_GIWP_3767_MONOMER or MetaCyc_GIWP_39_MONOMER or MetaCyc_GIWP_2264_MONOMER | -
MNXR62643_i | H2O + chitodextrin <=> N,N'-diacetylchitobiose | intracellular | 3.2.1.14 | MetaCyc_GIWP_3468_MONOMER or MetaCyc_GIWP_690_MONOMER or MetaCyc_GIWP_1040_MONOMER or MetaCyc_GIWP_1117_MONOMER or MetaCyc_GIWP_1206_MONOMER or MetaCyc_GIWP_1454_MONOMER or MetaCyc_GIWP_1684_MONOMER or MetaCyc_GIWP_2262_MONOMER | -
MNXR19125_i: N,N'-diacetylchitobiose:phosphate N-acetyl-D-glucosaminyltransferase | N,N'-diacetylchitobiose + phosphate <=> N-acetyl-D-glucosamine + N-acetyl-alpha-D-glucosamine 1-phosphate(2-) | intracellular | 2.4.1.280, 2.4.1.- | MetaCyc_GIWP_2265_MONOMER | -
MNXR20792_i | (S)-4,5-dihydroxypentane-2,3-dione <=> (2S,4S)-2-methyl-2,4-dihydroxydihydrofuran-3-one | intracellular | - | - | -
MNXR20794_i | H2O + (2S,4S)-2-methyl-2,4-dihydroxydihydrofuran-3-one <=> (2S,4S)-2-methyl-2,3,3,4-tetrahydroxytetrahydrofuran | intracellular | - | - | -
MNXR24138_i | a DNA containing a apyrimidinic site <=> a damaged DNA pyrimidine | intracellular | 4.2.99.18 | MetaCyc_GIWP_979_MONOMER | -
MNXR11325_i | H(+) + GMP(3-) + adenosylcobalamin 5'-phosphate <=> adenosylcobinamide-GDP + alpha-ribazole 5'-phosphate(2-) | intracellular | 2.7.8.26 | - | -
MNXR37040_i: beta-Lactamhydrolase | beta-lactam + H2O <=> a substituted β-amino acid | intracellular | 3.5.2.6 | MetaCyc_GIWP_1021_MONOMER or MetaCyc_GIWP_1158_MONOMER | -
MNXR61645_i | double-stranded DNA <=> a 5' phosphodinucleotide + a 5'-phosphooligonucleotide | intracellular | 3.1.21.1 | MetaCyc_GIWP_519_MONOMER or MetaCyc_GIWP_454_MONOMER | -
MNXR63859_i | double-stranded DNA <=> a 5'-phosphooligonucleotide | intracellular | 3.1.11.5 | MetaCyc_GIWP_614_MONOMER or MetaCyc_GIWP_615_MONOMER or MetaCyc_GIWP_616_MONOMER | -
MNXR19561_i | H(+) + ADP + a protein-L-tyrosine phosphate <=> ATP + a [protein]-L-tyrosine | intracellular | 2.7.10.1, 2.7.10.2 | MetaCyc_GIWP_3794_MONOMER or MetaCyc_GIWP_164_MONOMER | -
MNXR20666_i | H2O + a protein-L-tyrosine phosphate <=> a [protein]-L-tyrosine + phosphate | intracellular | 3.1.3.48 | MetaCyc_GIWP_163_MONOMER or MetaCyc_GIWP_2491_MONOMER | -
MNXR24217_i | a peptidoglycan polymer <=> a peptidoglycan polymer with GlcNAc end + a peptidoglycan polymer with 1,6-anhydromuropeptide end | intracellular | 3.2.1.- | MetaCyc_GIWP_3239_MONOMER or MetaCyc_GIWP_3240_MONOMER or MetaCyc_GIWP_436_MONOMER or MetaCyc_GIWP_587_MONOMER or MetaCyc_GIWP_620_MONOMER or MetaCyc_GIWP_1390_MONOMER or MetaCyc_GIWP_1430_MONOMER or MetaCyc_GIWP_1799_MONOMER or MetaCyc_GIWP_2042_MONOMER | -
MNXR63002_i | 2-Hydroxy-2,4-pentadienoate <=> (3Z)-2-oxopent-3-enoate | intracellular | - | - | -
MNXR61838_i | ATP + double-stranded DNA <=> a negatively supercoiled DNA + ADP + phosphate | intracellular | 5.99.1.3 | MetaCyc_GIWP_12_MONOMER or MetaCyc_GIWP_897_MONOMER or MetaCyc_GIWP_1265_MONOMER | -
MNXR20040_i | a negatively supercoiled DNA <=> a relaxed DNA | intracellular | 5.99.1.2 | MetaCyc_GIWP_2351_MONOMER or MetaCyc_GIWP_2352_MONOMER or MetaCyc_GIWP_3979_MONOMER or MetaCyc_GIWP_1109_MONOMER or MetaCyc_GIWP_1731_MONOMER or MetaCyc_GIWP_2701_MONOMER | -
MNXR62415_i | H2O + an N-acetyl-D-galactosalaminyl-[glycoprotein] <=> Polysaccharide + N-acetyl-beta-D-galactosamine | intracellular | 3.2.1.52 | MetaCyc_GIWP_3242_MONOMER or MetaCyc_GIWP_3767_MONOMER or MetaCyc_GIWP_39_MONOMER or MetaCyc_GIWP_2264_MONOMER | -
MNXR61873_i | H2O + N-substituted aminoacyl-tRNA <=> an N-substituted amino acid + polynucleotide | intracellular | 3.1.1.29 | MetaCyc_GIWP_811_MONOMER | -
MNXR59540_i: L-Leucyl-tRNA:protein leucyltransferase | Leu-tRNA(Leu) + protein polypeptide chain <=> L-leucyl-protein + polynucleotide | intracellular | 2.3.2.6 | MetaCyc_GIWP_1863_MONOMER | -
MNXR62063_i | a peptidyl aminoacyl tRNA + polynucleotide <=> a peptidyl tRNA + alpha-aminoacyl-tRNA | intracellular | 2.3.2.12 | MetaCyc_GIWP_783_MONOMER | -
MNXR63853_i | polynucleotide <=> tRNA containing 5,6-dihydrouridine | intracellular | - | MetaCyc_GIWP_303_MONOMER or MetaCyc_GIWP_1728_MONOMER or MetaCyc_GIWP_2517_MONOMER | -
MNXR62124_i | (S)-4,5-dihydroxypentane-2,3-dione <=> (2R,4S)-2-methyl-2,4-dihydroxydihydrofuran-3-one | intracellular | - | - | -
MNXR62125_i | H2O + (2R,4S)-2-methyl-2,4-dihydroxydihydrofuran-3-one <=> (2R,4S)-2-methyltetrahydrofuran-2,3,3,4-tetrol | intracellular | - | - | -
MNXR62646_i | 2-ammonio-2-deoxy-D-glucopyranose 6-phosphate(1-) + 2-ammonio-2-deoxy-D-glucopyranose <=> β-D-glucosaminyl-(1->4)-β-D-glucosamine-6-phosphate + H2O | intracellular | 3.2.1.- | - | -
MNXR63869_i | GMP(3-) + N(alpha)-acetyl-L-lysine methyl ester <=> N(epsilon)-(5'-guanylyl)-N(alpha)-acetyl-L-lysine methyl ester + H2O | intracellular | 3.9.1.- | MetaCyc_GIWP_1194_MONOMER | -
MNXR62606_i | H2O + Asn-tRNA(Asn) <=> 2 H(+) + L-asparagine zwitterion + tRNA(Asn) | intracellular | 3.1.1.29 | MetaCyc_GIWP_811_MONOMER | -
MNXR58824_i | H(+) + D-glycero-beta-D-manno-heptose 1,7-bisphosphate + ADP <=> D-glycero-D-manno-heptose 7-phosphate + ATP | intracellular | 2.7.1.167 | MetaCyc_GIWP_2358_MONOMER | -
MNXR19002_i: D-glycero-beta-D-manno-heptose-7-phosphate aldose-ketose-isomerase | sedoheptulose 7-phosphate(2-) <=> D-glycero-D-manno-heptose 7-phosphate | intracellular | 5.3.1.28 | MetaCyc_GIWP_2034_MONOMER | -
MNXR36979_i | N-acyl-D-glucosamine 6-phosphate <=> an N-acyl-D-mannosamine 6-phosphate | intracellular | 5.1.3.9 | MetaCyc_GIWP_701_MONOMER | -
MNXR20574_i | H(+) + ADP + an N-acyl-D-mannosamine 6-phosphate <=> ATP + an N-acyl-D-mannosamine | intracellular | 2.7.1.60 | MetaCyc_GIWP_702_MONOMER | -
MNXR61951_i | H(+) + dTDP + alpha-D-FucNAc4-(1->4)-beta-D-ManNAcA-(1->4)-D-GlcNAc-undecaprenyl diphosphate <=> beta-D-ManNAcA-(1->4)-alpha-D-GlcNAc-1-diphospho-ditrans,octacis-undecaprenol + dTDP-4-acetamido-4,6-dideoxy-D-galactose | intracellular | 2.4.1.- | - | -
MNXR49336_i | peptidylproline (ω = 180) <=> peptidylproline (ω = 0) | intracellular | 5.2.1.8 | MetaCyc_GIWP_3206_MONOMER or MetaCyc_GIWP_3449_MONOMER or MetaCyc_GIWP_220_MONOMER or MetaCyc_GIWP_223_MONOMER or MetaCyc_GIWP_284_MONOMER or MetaCyc_GIWP_310_MONOMER or MetaCyc_GIWP_486_MONOMER or MetaCyc_GIWP_757_MONOMER or MetaCyc_GIWP_844_MONOMER or MetaCyc_GIWP_849_MONOMER or MetaCyc_GIWP_1157_MONOMER or MetaCyc_GIWP_1687_MONOMER | -
MNXR17944_i: D-ribose pyranase | beta-D-ribopyranose <=> beta-D-ribose | intracellular | 5.-.-.-, 5.4.99.-, 5.5.1.n1 | MetaCyc_GIWP_1514_MONOMER | -
MNXR61712_i | an N-acetyl-β-D-hexosaminide + H2O <=> an N-acetyl-β-D-hexosamine + A | intracellular | 3.2.1.52 | MetaCyc_GIWP_3242_MONOMER or MetaCyc_GIWP_3767_MONOMER or MetaCyc_GIWP_39_MONOMER or MetaCyc_GIWP_2264_MONOMER | -
MNXR61703_i | H2O + beta-D-mannoside <=> beta-D-mannose + A | intracellular | 3.2.1.25 | MetaCyc_GIWP_2848_MONOMER | -
MNXR63919_i | 3-trans,5-cis-tetradecadienoyl-CoA <=> 2-trans,5-cis-tetradecadienoyl-CoA | intracellular | - | - | -
MNXR24269_i | H2O + 2-trans,5-cis-tetradecadienoyl-CoA <=> 3-hydroxy-5-cis-tetradecenoyl-CoA | intracellular | - | - | -
MNXR19648_i | an AP(apurinic or apyrimidinic) site created by glycosylic bond cleavage <=> AP site removed from DNA | intracellular | 3.1.21.2 | MetaCyc_GIWP_2227_MONOMER | -
MNXR62925_i | 2,6-dioxo-6-phenylhexa-3-enoate <=> 2,6-Dioxo-6-phenylhexa-3-enoate | intracellular | - | - | -
RXN-14026 | CMP + H2O <=> cytidine + phosphate | intracellular | - | MetaCyc_GIWP_3138_MONOMER or MetaCyc_GIWP_826_MONOMER | -
MNXR37688_i | ADP + phosphate + 4-(2'-carboxyphenyl)-4-oxobutyryl-CoA <=> CoA + 2-succinatobenzoate + ATP | intracellular | 6.2.1.26 | MetaCyc_GIWP_1760_MONOMER | -
MNXR37344_i | H2O + myo-inositol monophosphate <=> myo-inositol + phosphate | intracellular | 3.1.3.25 | MetaCyc_GIWP_648_MONOMER | -
MNXR58022_i | H2O + 1D-myo-inositol 6-phosphate(2-) <=> myo-inositol + phosphate | intracellular | 3.1.3.25 | - | -
MNXR62244_i | myo-inositol + phosphate <=> 1D-myo-inositol (5)-monophosphate + H2O | intracellular | 3.1.3.25 | - | -
MNXR63326_i | H2O + 1D-myo-inositol (2) monophosphate <=> myo-inositol + phosphate | intracellular | - | - | -
MNXR56026_i | H(+) + UDP-N-acetylmuramoyl-L-alanyl-D-gamma-glutamyl-meso-2,6-diaminoheptanedioate(4-) + ADP + phosphate <=> ATP + UDP-N-acetyl-alpha-D-muramate + L-Ala-D-Glu-meso-A2pm | intracellular | 6.3.2.- | MetaCyc_GIWP_262_MONOMER | -
MNXR24195_i | 2 H(+) + N-ethylmaleimide <=> N-ethylsuccinimide | intracellular | 1.-.-.- | MetaCyc_GIWP_3809_MONOMER | -
MNXR62102_i | ATP + cob(I)yrinate a,c-diamide <=> adenosylcob(III)yrinate a,c-diamide + triphosphate(4-) | intracellular | 2.5.1.17 | MetaCyc_GIWP_1851_MONOMER | -
MNXR12826_i | H2O + folate <=> 4-\{[(2-amino-4-hydroxypteridin-6-yl)methyl]amino\}benzoate + glutamate(1-) | intracellular | 3.4.17.11 | MetaCyc_GIWP_3687_MONOMER | -
MNXR63871_i | ADP + single-stranded DNA + phosphate <=> a supercoiled duplex DNA + ATP | intracellular | - | MetaCyc_GIWP_3916_MONOMER or MetaCyc_GIWP_70_MONOMER or MetaCyc_GIWP_297_MONOMER or MetaCyc_GIWP_1064_MONOMER or MetaCyc_GIWP_2602_MONOMER | -
MNXR24324_i | AMP + RNase II substrate with no poly-A tail <=> RNase II poly-A substrate mRNA | intracellular | 3.1.13.1 | MetaCyc_GIWP_383_MONOMER or MetaCyc_GIWP_975_MONOMER or MetaCyc_GIWP_3125_MONOMER | -
MNXR24216_i | 3-methyladenine + a DNA containing a purinic site <=> a DNA with alkylated adenine + H2O | intracellular | 3.2.2.20 | MetaCyc_GIWP_2869_MONOMER or MetaCyc_GIWP_3570_MONOMER | -
MNXR20037_i | a cis-Δ3-decenoyl-[acp] <=> a trans-Δ2-decenoyl-[acp] | intracellular | 5.3.3.14 | - | -
MNXR56429_i | H(+) + serine zwitterion + phosphate <=> H(+) + O-phosphonatooxyserine(2-) + H2O | intracellular | 3.1.3.3 | MetaCyc_GIWP_527_MONOMER | -
MNXR24194_i | a DNA segment <=> a DNA segment in reverse orientation | intracellular | 5.99.1.- | MetaCyc_GIWP_3946_MONOMER or MetaCyc_GIWP_3415_MONOMER or MetaCyc_GIWP_554_MONOMER | -
MNXR2316_i | (6R)-5,10-methenyltetrahydrofolate + ADP + phosphate <=> (6S)-5-formyltetrahydrofolate(2-) + ATP | intracellular | 6.3.3.2 | MetaCyc_GIWP_2217_MONOMER | -
MNXR24139_i | an AP(apurinic or apyrimidinic) site created by glycosylic bond cleavage <=> a damaged DNA (purine or pyrimidine) | intracellular | 3.2.2.23 | MetaCyc_GIWP_131_MONOMER | -
MNXR24228_i | GlcNAc-1,6-anhMurNAc-L-Ala-γ-D-Glu-DAP-D-Ala + H2O <=> N-acetyl-β-D-glucosamine(anhydrous)-N-acetylmuramate + L-alanyl-gamma-D-glutamyl-meso-diaminopimelate-D-alanine | intracellular | 3.5.1.28 | MetaCyc_GIWP_2308_MONOMER or MetaCyc_GIWP_1310_MONOMER or MetaCyc_GIWP_2452_MONOMER | -
MNXR63890_i | N-acetyl-beta-D-glucosamine + 1,6-anhydro-N-acetyl-beta-muramate <=> N-acetyl-β-D-glucosamine(anhydrous)-N-acetylmuramate + H2O | intracellular | 3.2.1.52 | MetaCyc_GIWP_3242_MONOMER or MetaCyc_GIWP_3767_MONOMER or MetaCyc_GIWP_39_MONOMER or MetaCyc_GIWP_2264_MONOMER | -
MNXR8829_i: cyclic bis(3->5')diguanylate 3-guanylylhydrolase | H2O + c-di-GMP(2-) <=> H(+) + pGpG(3-) | intracellular | 3.1.4.52 | MetaCyc_GIWP_511_MONOMER | -
MNXR20621_i | 2 H2O + 2 a phenoxyl radical of a phenolic donor <=> a phenolic donor + hydrogen peroxide | intracellular | 1.11.1.7 | MetaCyc_GIWP_2774_MONOMER or MetaCyc_GIWP_3645_MONOMER | -
MNXR300_i: D-arabinose-5-phosphate aldose-ketose-isomerase | D-arabinose 5-phosphate <=> D-ribulose 5-phosphate(2-) | intracellular | 5.3.1.13 | MetaCyc_GIWP_179_MONOMER or MetaCyc_GIWP_399_MONOMER | -
MNXR20038_i | a protein with correct disulfide bonds <=> a protein with incorrect disulfide bonds | intracellular | 5.3.4.1 | MetaCyc_GIWP_466_MONOMER or MetaCyc_GIWP_681_MONOMER or MetaCyc_GIWP_2716_MONOMER | -
MNXR49853_i | H2O + peptidoglycan D-alanyl-DAP crosslink <=> peptidoglycan tetrapeptide, glycan chain 1 + peptidoglycan tetrapeptide, glycan chain 2 | intracellular | 3.4.-.- | MetaCyc_GIWP_2423_MONOMER | -
MNXR61842_i | H(+) + adenosylcobinamide + ADP + phosphate <=> 1-amino-propan-2-ol + ATP + adenosylcobyrate | intracellular | 6.3.1.10 | MetaCyc_GIWP_2247_MONOMER | -
MNXR61981_i | hyaluronate <=> 4-deoxy-beta-D-gluc-4-enuronosyl-(1->3)-N-acetyl-D-galactosamine | intracellular | 4.2.2.1 | MetaCyc_GIWP_3752_MONOMER | -
MNXR62919_i | H2O + phosphatidylglycerophosphate (1-octadecenoyl(9Z), 2-palmitoyl) <=> phosphate + 1-18:1-2-16:0-phosphatidylglycerol | intracellular | 3.1.3.27 | MetaCyc_GIWP_1618_MONOMER | -
MNXR965_i: Adenosine 3',5'-bisphosphate 3'-phosphohydrolase | H2O + adenosine 3',5'-bisphosphate <=> AMP + phosphate | intracellular | 3.1.3.7 | MetaCyc_GIWP_2604_MONOMER | -
MNXR22956_i | a cis-2-enoyl-CoA + H2O <=> a (3R)-3-hydroxyacyl-CoA | intracellular | 4.2.1.17 | MetaCyc_GIWP_2765_MONOMER | -
MNXR61929_i | cyclobutadipyrimidine <=> DNA-Adjacent-Pyrimidines | intracellular | 4.1.99.3 | MetaCyc_GIWP_3508_MONOMER | -
MNXR19655_i | DNA combined with exogenous DNA to form a recombinational junction <=> resolution of recombinational junction formation of two intact strands | intracellular | 3.1.22.4 | MetaCyc_GIWP_1003_MONOMER | -
MNXR63873_i | single-stranded DNA <=> a short RNA Segment | intracellular | 2.7.7.- | MetaCyc_GIWP_3933_MONOMER or MetaCyc_GIWP_2376_MONOMER | -
MNXR726_i: ATP:1,6-anhydro-N-acetylmuramate 6-phosphotransferase | H2O + 1,6-anhydro-N-acetyl-beta-muramate + ATP <=> H(+) + N-acetyl-beta-muramate 6-phosphate + ADP | intracellular | 2.7.1.170 | MetaCyc_GIWP_3241_MONOMER | -
MNXR62226_i | glycolaldehyde + 2-amino-6-(hydroxymethyl)-7,8-dihydropteridin-4-ol <=> 7,8-dihydromonapterin | intracellular | 4.1.2.25 | MetaCyc_GIWP_2371_MONOMER | -
MNXR20567_i | H(+) + N-acetyl-D-glucosamine 6-phosphate + ADP <=> N-acetyl-beta-D-glucosamine + ATP | intracellular | 2.7.1.59 | MetaCyc_GIWP_2263_MONOMER | -
MNXR63918_i | H2O + 3-trans,5-cis-tetradecadienoyl-CoA <=> H(+) + CoA + 3-trans,5-cis-tetradecadienoate | intracellular | 3.1.2.- | MetaCyc_GIWP_1010_MONOMER or MetaCyc_GIWP_1658_MONOMER | -
MNXR19906_i | cleaved repressor LexA <=> repressor LexA | intracellular | 3.4.21.88 | MetaCyc_GIWP_2584_MONOMER | -
BIOMASS_REACTION | glycine + L-tyrosine zwitterion + L-aspartate(1-) + L-lysinium(1+) + L-threonine zwitterion + L-isoleucine zwitterion + L-leucine zwitterion + L-valine zwitterion + L-argininium(1+) + L-asparagine zwitterion + glutamate(1-) + L-glutamine zwitterion + L-proline + L-histidine zwitterion + L-alanine zwitterion + L-serine + L-cysteine zwitterion + L-methionine zwitterion + L-phenylalanine + L-tryptophan zwitterion + AMP + GMP(3-) + CMP + UMP(2-) + dAMP + dGMP(2-) + dCMP(2-) + dTMP + glycogen + ATP => ADP + phosphate + biomass | biomass | - | - | -
MNXR59119_i: ATP:protein phosphotransferase | ATP + protein polypeptide chain <=> a phosphoprotein + ADP | intracellular | 2.7.1.13, 2.7.11.1, 2.7.11.10, 2.7.11.11, 2.7.11.12, 2.7.11.13, 2.7.11.17, 2.7.11.21, 2.7.11.22, 2.7.11.24, 2.7.11.25, 2.7.11.30, 2.7.11.8, 2.7.11.9, 2.7.12.1, 2.7.12.2 | MetaCyc_GIWP_1543_MONOMER or MetaCyc_GIWP_2715_MONOMER or MetaCyc_GIWP_1045_MONOMER or MetaCyc_GIWP_1873_MONOMER or MetaCyc_GIWP_2641_MONOMER | -
MNXR59120_i: Phosphoprotein phosphohydrolase | H2O + a phosphoprotein <=> protein polypeptide chain + phosphate | intracellular | 3.1.3.16 | MetaCyc_GIWP_1046_MONOMER | -
MNXR61880_i | protein polypeptide chain + Arg-tRNA(Arg) <=> tRNA(Arg) + a [protein]-L-arginine | intracellular | 2.3.2.8 | MetaCyc_GIWP_1864_MONOMER | -
MNXR19827_i | polypeptide <=> 2 polypeptide | intracellular | 3.4.11.-, 3.4.11.2, 3.4.21.- | MetaCyc_GIWP_3828_MONOMER or MetaCyc_GIWP_1345_MONOMER or MetaCyc_GIWP_3467_MONOMER or MetaCyc_GIWP_1894_MONOMER or MetaCyc_GIWP_2277_MONOMER or MetaCyc_GIWP_2350_MONOMER | -